Glycerolipid metabolism - Saccharolobus islandicus M.14.25
KEGG pathway sia00561
Organism: Saccharolobus islandicus M.14.25 (Prokaryotes > Archaea > Thermoproteota > Saccharolobus)
The steps and any description are KEGG's general ones. This genome's genes are matched to them by orthology.
Class: Metabolism > Lipid metabolism

[Reactions]
  UDP-glucose => UDP-6-sulfoquinovose. UDP-glucose + Sulfite <=> UDP-6-sulfoquinovose + H2O (R05775, EC 3.13.1.1). Catalysed by UDP-sulfoquinovose synthase: M1425_2726.
  Glycerol => sn-Glycerol 3-phosphate. ATP + Glycerol <=> ADP + sn-Glycerol 3-phosphate (R00847, EC 2.7.1.30). Catalysed by glycerol kinase: M1425_0503.
  D-Glycerate => 2-Phospho-D-glycerate. D-Glycerate + ATP <=> 2-Phospho-D-glycerate + ADP (R08572, EC 2.7.1.165). Catalysed by glycerate 2-kinase: M1425_1471.
